Thiamine metabolism in an organism or community that the file does not name
Subsystem of TBepi4163 (celawson87/reverseEcology), a genome-scale metabolic model of an organism or community that the file does not name. It holds 3 reactions and 2 genes.
The model file names no subsystems; reactions are grouped by the subsystem or pathway that their identifiers have in BiGG, VMH, KEGG or MetaCyc, so a group may be only a fragment of its pathway.

1. 1-Deoxy-D-xylulose-5-phosphate pyruvate-lyase (carboxylating) (rxn03909_c), EC 2.2.1.7
   Pyruvate + H+ + Glyceraldehyde3-phosphate → CO2 + 1-deoxy-D-xylulose5-phosphate  (cytosol)
   Genes: TBepi4163_CDS_1499

2. ATP:4-amino-5-hydroxymethyl-2-methylpyrimidine 5-phosphotransferase (rxn02484_c), EC 2.7.1.49
   ATP + Toxopyrimidine ⇌ ADP + 4-Amino-5-phosphomethyl-2-methylpyrimidine  (cytosol)
   Genes: TBepi4163_CDS_1749

3. ATP:4-amino-2-methyl-5-phosphomethylpyrimidine phosphotransferase (rxn03108_c), EC 2.7.4.7
   ATP + 4-Amino-5-phosphomethyl-2-methylpyrimidine ⇌ ADP + 4-Amino-2-methyl-5-diphosphomethylpyrimidine  (cytosol)
   Genes: TBepi4163_CDS_1749